Pathway: Metabolic pathways - Plautia stali symbiont (part 1 of 8)
KEGG pathway psts01100
Organism: Plautia stali symbiont (Prokaryotes > Bacteria > Enterobacteria > unclassified Enterobacteriaceae)
Genes are placed on KEGG's reference pathway by orthology. The organism may not use every step.
Only part of this genome's gene assignments is listed here.
Class: Pathway map

## Fatty acid biosynthesis, elongation (module M00083, complete in this genome)
Step 1: Acetyl-[acyl-carrier protein] + Malonyl-[acyl-carrier protein] <=> Acetoacetyl-[acp]. Acetyl-[acyl-carrier protein] + Malonyl-[acyl-carrier protein] <=> Acetoacetyl-[acp] + CO2 + Acyl-carrier protein (R04355, EC 2.3.1.179, 2.3.1.41). Catalysed by 3-oxoacyl-[acyl-carrier-protein] synthase I: E05_22800; 3-oxoacyl-[acyl-carrier-protein] synthase II: fabF (E05_36770), fabF3 (E05_37400).
Step 2: Acetoacetyl-[acp] <=> (3R)-3-Hydroxybutanoyl-[acyl-carrier protein]. (3R)-3-Hydroxybutanoyl-[acyl-carrier protein] + NADP+ <=> Acetoacetyl-[acp] + NADPH + H+ (R04533, EC 1.1.1.100). Catalysed by 3-oxoacyl-[acyl-carrier protein] reductase: E05_19060.
Step 3: (3R)-3-Hydroxybutanoyl-[acyl-carrier protein] <=> But-2-enoyl-[acyl-carrier protein]. (3R)-3-Hydroxybutanoyl-[acyl-carrier protein] <=> But-2-enoyl-[acyl-carrier protein] + H2O (R04428, EC 4.2.1.59). Catalysed by 3-hydroxyacyl-[acyl-carrier protein] dehydratase / trans-2-decenoyl-[acyl-carrier protein] isomerase: E05_11100; 3-hydroxyacyl-[acyl-carrier-protein] dehydratase: E05_03100.
Step 4: But-2-enoyl-[acyl-carrier protein] <=> Butyryl-[acp]. Butyryl-[acp] + NAD+ <=> But-2-enoyl-[acyl-carrier protein] + NADH + H+ (R04429, EC 1.3.1.9). Catalysed by enoyl-[acyl-carrier protein] reductase I: E05_16460. Alternatively: Butyryl-[acp] + NADP+ <=> But-2-enoyl-[acyl-carrier protein] + NADPH + H+ (R04430, EC 1.3.1.10). Catalysed by enoyl-[acyl-carrier protein] reductase I: E05_16460.
Step 5: Butyryl-[acp] + Malonyl-[acyl-carrier protein] <=> 3-Oxohexanoyl-[acp]. Butyryl-[acp] + Malonyl-[acyl-carrier protein] <=> 3-Oxohexanoyl-[acp] + CO2 + Acyl-carrier protein (R04952, EC 2.3.1.179, 2.3.1.41). Catalysed by 3-oxoacyl-[acyl-carrier-protein] synthase I: E05_22800; 3-oxoacyl-[acyl-carrier-protein] synthase II: fabF, fabF3.
Step 6: 3-Oxohexanoyl-[acp] <=> (3R)-3-Hydroxyhexanoyl-[acyl-carrier protein]. (3R)-3-Hydroxyhexanoyl-[acyl-carrier protein] + NADP+ <=> 3-Oxohexanoyl-[acp] + NADPH + H+ (R04953, EC 1.1.1.100). Catalysed by 3-oxoacyl-[acyl-carrier protein] reductase: E05_19060.
Step 7: (3R)-3-Hydroxyhexanoyl-[acyl-carrier protein] <=> trans-Hex-2-enoyl-[acp]. (3R)-3-Hydroxyhexanoyl-[acyl-carrier protein] <=> trans-Hex-2-enoyl-[acp] + H2O (R04954, EC 4.2.1.59). Catalysed by 3-hydroxyacyl-[acyl-carrier protein] dehydratase / trans-2-decenoyl-[acyl-carrier protein] isomerase: E05_11100; 3-hydroxyacyl-[acyl-carrier-protein] dehydratase: E05_03100.
Step 8: trans-Hex-2-enoyl-[acp] <=> Hexanoyl-[acp]. Hexanoyl-[acp] + NAD+ <=> trans-Hex-2-enoyl-[acp] + NADH + H+ (R04955, EC 1.3.1.9). Catalysed by enoyl-[acyl-carrier protein] reductase I: E05_16460. Alternatively: Hexanoyl-[acp] + NADP+ <=> trans-Hex-2-enoyl-[acp] + NADPH + H+ (R04956, EC 1.3.1.10). Catalysed by enoyl-[acyl-carrier protein] reductase I: E05_16460.
Step 9: Hexanoyl-[acp] + Malonyl-[acyl-carrier protein] <=> 3-Oxooctanoyl-[acp]. Hexanoyl-[acp] + Malonyl-[acyl-carrier protein] <=> 3-Oxooctanoyl-[acp] + CO2 + Acyl-carrier protein (R04957, EC 2.3.1.179, 2.3.1.41). Catalysed by 3-oxoacyl-[acyl-carrier-protein] synthase I: E05_22800; 3-oxoacyl-[acyl-carrier-protein] synthase II: fabF, fabF3.
Step 10: 3-Oxooctanoyl-[acp] <=> (3R)-3-Hydroxyoctanoyl-[acyl-carrier protein]. (3R)-3-Hydroxyoctanoyl-[acyl-carrier protein] + NADP+ <=> 3-Oxooctanoyl-[acp] + NADPH + H+ (R04536, EC 1.1.1.100). Catalysed by 3-oxoacyl-[acyl-carrier protein] reductase: E05_19060.
Step 11: (3R)-3-Hydroxyoctanoyl-[acyl-carrier protein] <=> trans-Oct-2-enoyl-[acp]. (3R)-3-Hydroxyoctanoyl-[acyl-carrier protein] <=> trans-Oct-2-enoyl-[acp] + H2O (R04537, EC 4.2.1.59). Catalysed by 3-hydroxyacyl-[acyl-carrier protein] dehydratase / trans-2-decenoyl-[acyl-carrier protein] isomerase: E05_11100; 3-hydroxyacyl-[acyl-carrier-protein] dehydratase: E05_03100.
Step 12: trans-Oct-2-enoyl-[acp] <=> Octanoyl-[acp]. Octanoyl-[acp] + NAD+ <=> trans-Oct-2-enoyl-[acp] + NADH + H+ (R04958, EC 1.3.1.9). Catalysed by enoyl-[acyl-carrier protein] reductase I: E05_16460. Alternatively: Octanoyl-[acp] + NADP+ <=> trans-Oct-2-enoyl-[acp] + NADPH + H+ (R04959, EC 1.3.1.10). Catalysed by enoyl-[acyl-carrier protein] reductase I: E05_16460.
Step 13: Octanoyl-[acp] + Malonyl-[acyl-carrier protein] <=> 3-Oxodecanoyl-[acp]. Octanoyl-[acp] + Malonyl-[acyl-carrier protein] <=> 3-Oxodecanoyl-[acp] + CO2 + Acyl-carrier protein (R04960, EC 2.3.1.179, 2.3.1.41). Catalysed by 3-oxoacyl-[acyl-carrier-protein] synthase I: E05_22800; 3-oxoacyl-[acyl-carrier-protein] synthase II: fabF, fabF3.
Step 14: 3-Oxodecanoyl-[acp] <=> (3R)-3-Hydroxydecanoyl-[acyl-carrier protein]. (3R)-3-Hydroxydecanoyl-[acyl-carrier protein] + NADP+ <=> 3-Oxodecanoyl-[acp] + NADPH (R04534, EC 1.1.1.100). Catalysed by 3-oxoacyl-[acyl-carrier protein] reductase: E05_19060.
Step 15: (3R)-3-Hydroxydecanoyl-[acyl-carrier protein] <=> trans-Dec-2-enoyl-[acp]. (3R)-3-Hydroxydecanoyl-[acyl-carrier protein] <=> trans-Dec-2-enoyl-[acp] + H2O (R04535, EC 4.2.1.59). Catalysed by 3-hydroxyacyl-[acyl-carrier protein] dehydratase / trans-2-decenoyl-[acyl-carrier protein] isomerase: E05_11100; 3-hydroxyacyl-[acyl-carrier-protein] dehydratase: E05_03100.
Step 16: trans-Dec-2-enoyl-[acp] <=> Decanoyl-[acp]. Decanoyl-[acp] + NAD+ <=> trans-Dec-2-enoyl-[acp] + NADH + H+ (R04961, EC 1.3.1.9). Catalysed by enoyl-[acyl-carrier protein] reductase I: E05_16460. Alternatively: Decanoyl-[acp] + NADP+ <=> trans-Dec-2-enoyl-[acp] + NADPH + H+ (R04962, EC 1.3.1.10). Catalysed by enoyl-[acyl-carrier protein] reductase I: E05_16460.
Step 17: Decanoyl-[acp] + Malonyl-[acyl-carrier protein] <=> 3-Oxododecanoyl-[acp]. Decanoyl-[acp] + Malonyl-[acyl-carrier protein] <=> 3-Oxododecanoyl-[acp] + CO2 + Acyl-carrier protein (R04963, EC 2.3.1.179, 2.3.1.41). Catalysed by 3-oxoacyl-[acyl-carrier-protein] synthase I: E05_22800; 3-oxoacyl-[acyl-carrier-protein] synthase II: fabF, fabF3.
Step 18: 3-Oxododecanoyl-[acp] <=> (3R)-3-Hydroxydodecanoyl-[acyl-carrier protein]. (3R)-3-Hydroxydodecanoyl-[acyl-carrier protein] + NADP+ <=> 3-Oxododecanoyl-[acp] + NADPH + H+ (R04964, EC 1.1.1.100). Catalysed by 3-oxoacyl-[acyl-carrier protein] reductase: E05_19060.
Step 19: (3R)-3-Hydroxydodecanoyl-[acyl-carrier protein] <=> trans-Dodec-2-enoyl-[acp]. (3R)-3-Hydroxydodecanoyl-[acyl-carrier protein] <=> trans-Dodec-2-enoyl-[acp] + H2O (R04965, EC 4.2.1.59). Catalysed by 3-hydroxyacyl-[acyl-carrier protein] dehydratase / trans-2-decenoyl-[acyl-carrier protein] isomerase: E05_11100; 3-hydroxyacyl-[acyl-carrier-protein] dehydratase: E05_03100.
Step 20: trans-Dodec-2-enoyl-[acp] <=> Dodecanoyl-[acyl-carrier protein]. Dodecanoyl-[acyl-carrier protein] + NAD+ <=> trans-Dodec-2-enoyl-[acp] + NADH + H+ (R04724, EC 1.3.1.9). Catalysed by enoyl-[acyl-carrier protein] reductase I: E05_16460. Alternatively: Dodecanoyl-[acyl-carrier protein] + NADP+ <=> trans-Dodec-2-enoyl-[acp] + NADPH + H+ (R04725, EC 1.3.1.10). Catalysed by enoyl-[acyl-carrier protein] reductase I: E05_16460.
Step 21: Dodecanoyl-[acyl-carrier protein] + Malonyl-[acyl-carrier protein] <=> 3-Oxotetradecanoyl-[acp]. Dodecanoyl-[acyl-carrier protein] + Malonyl-[acyl-carrier protein] <=> 3-Oxotetradecanoyl-[acp] + CO2 + Acyl-carrier protein (R04726, EC 2.3.1.179, 2.3.1.41). Catalysed by 3-oxoacyl-[acyl-carrier-protein] synthase I: E05_22800; 3-oxoacyl-[acyl-carrier-protein] synthase II: fabF, fabF3.
Step 22: 3-Oxotetradecanoyl-[acp] <=> (3R)-3-Hydroxytetradecanoyl-[acyl-carrier protein]. (3R)-3-Hydroxytetradecanoyl-[acyl-carrier protein] + NADP+ <=> 3-Oxotetradecanoyl-[acp] + NADPH + H+ (R04566, EC 1.1.1.100). Catalysed by 3-oxoacyl-[acyl-carrier protein] reductase: E05_19060.
Step 23: (3R)-3-Hydroxytetradecanoyl-[acyl-carrier protein] <=> trans-Tetradec-2-enoyl-[acp]. (3R)-3-Hydroxytetradecanoyl-[acyl-carrier protein] <=> trans-Tetradec-2-enoyl-[acp] + H2O (R04568, EC 4.2.1.59). Catalysed by 3-hydroxyacyl-[acyl-carrier protein] dehydratase / trans-2-decenoyl-[acyl-carrier protein] isomerase: E05_11100; 3-hydroxyacyl-[acyl-carrier-protein] dehydratase: E05_03100.
Step 24: trans-Tetradec-2-enoyl-[acp] <=> Tetradecanoyl-[acp]. Tetradecanoyl-[acp] + NAD+ <=> trans-Tetradec-2-enoyl-[acp] + NADH + H+ (R04966, EC 1.3.1.9). Catalysed by enoyl-[acyl-carrier protein] reductase I: E05_16460. Alternatively: Tetradecanoyl-[acp] + NADP+ <=> trans-Tetradec-2-enoyl-[acp] + NADPH + H+ (R04967, EC 1.3.1.10). Catalysed by enoyl-[acyl-carrier protein] reductase I: E05_16460.
Step 25: Tetradecanoyl-[acp] + Malonyl-[acyl-carrier protein] <=> 3-Oxohexadecanoyl-[acp]. Tetradecanoyl-[acp] + Malonyl-[acyl-carrier protein] <=> 3-Oxohexadecanoyl-[acp] + CO2 + Acyl-carrier protein (R04968, EC 2.3.1.179, 2.3.1.41). Catalysed by 3-oxoacyl-[acyl-carrier-protein] synthase I: E05_22800; 3-oxoacyl-[acyl-carrier-protein] synthase II: fabF, fabF3.
Step 26: 3-Oxohexadecanoyl-[acp] <=> (3R)-3-Hydroxypalmitoyl-[acyl-carrier protein]. (3R)-3-Hydroxypalmitoyl-[acyl-carrier protein] + NADP+ <=> 3-Oxohexadecanoyl-[acp] + NADPH + H+ (R04543, EC 1.1.1.100). Catalysed by 3-oxoacyl-[acyl-carrier protein] reductase: E05_19060.
Step 27: (3R)-3-Hydroxypalmitoyl-[acyl-carrier protein] <=> trans-Hexadec-2-enoyl-[acp]. (3R)-3-Hydroxypalmitoyl-[acyl-carrier protein] <=> trans-Hexadec-2-enoyl-[acp] + H2O (R04544, EC 4.2.1.59). Catalysed by 3-hydroxyacyl-[acyl-carrier protein] dehydratase / trans-2-decenoyl-[acyl-carrier protein] isomerase: E05_11100; 3-hydroxyacyl-[acyl-carrier-protein] dehydratase: E05_03100.
Step 28: trans-Hexadec-2-enoyl-[acp] <=> Hexadecanoyl-[acp]. Hexadecanoyl-[acp] + NAD+ <=> trans-Hexadec-2-enoyl-[acp] + NADH + H+ (R04969, EC 1.3.1.9). Catalysed by enoyl-[acyl-carrier protein] reductase I: E05_16460. Alternatively: Hexadecanoyl-[acp] + NADP+ <=> trans-Hexadec-2-enoyl-[acp] + NADPH + H+ (R04970, EC 1.3.1.10). Catalysed by enoyl-[acyl-carrier protein] reductase I: E05_16460.

## Tetrahydrofolate biosynthesis, GTP => THF (module M00126, complete in this genome)
Step 1: GTP <=> Formamidopyrimidine nucleoside triphosphate. GTP + H2O <=> Formamidopyrimidine nucleoside triphosphate (R00428, EC 3.5.4.16). Catalysed by GTP cyclohydrolase IA: E05_24180.
Step 2: Formamidopyrimidine nucleoside triphosphate <=> 2,5-Diaminopyrimidine nucleoside triphosphate. Formamidopyrimidine nucleoside triphosphate + H2O <=> 2,5-Diaminopyrimidine nucleoside triphosphate + Formate (R05046, EC 3.5.4.16). Catalysed by GTP cyclohydrolase IA: E05_24180.
Step 3: 2,5-Diaminopyrimidine nucleoside triphosphate <=> 2,5-Diamino-6-(5'-triphosphoryl-3',4'-trihydroxy-2'-oxopentyl)-amino-4-oxopyrimidine (R05048, EC 3.5.4.16). Catalysed by GTP cyclohydrolase IA: E05_24180.
Step 4: 2,5-Diamino-6-(5'-triphosphoryl-3',4'-trihydroxy-2'-oxopentyl)-amino-4-oxopyrimidine <=> 7,8-Dihydroneopterin 3'-triphosphate. 7,8-Dihydroneopterin 3'-triphosphate + H2O <=> 2,5-Diamino-6-(5'-triphosphoryl-3',4'-trihydroxy-2'-oxopentyl)-amino-4-oxopyrimidine (R04639, EC 3.5.4.16). Catalysed by GTP cyclohydrolase IA: E05_24180.
Step 5: 7,8-Dihydroneopterin 3'-triphosphate <=> Dihydroneopterin phosphate. 7,8-Dihydroneopterin 3'-triphosphate + H2O <=> Dihydroneopterin phosphate + Diphosphate (R04638, EC 3.6.1.67). Catalysed by dihydroneopterin triphosphate diphosphatase: E05_14590.
Step 6: Dihydroneopterin phosphate <=> 7,8-Dihydroneopterin. Reaction R04621.
Alternative to steps 5-6: 7,8-Dihydroneopterin 3'-triphosphate <=> 7,8-Dihydroneopterin. 7,8-Dihydroneopterin 3'-triphosphate + 3 H2O <=> 7,8-Dihydroneopterin + 3 Orthophosphate (R04620, EC 3.1.3.1). Catalysed by alkaline phosphatase: E05_34120.
Step 7: 7,8-Dihydroneopterin <=> 6-(Hydroxymethyl)-7,8-dihydropterin. 7,8-Dihydroneopterin <=> Glycolaldehyde + 6-(Hydroxymethyl)-7,8-dihydropterin (R03504, EC 4.1.2.25). Catalysed by 7,8-dihydroneopterin aldolase/epimerase/oxygenase: E05_34510.
Step 8: 6-(Hydroxymethyl)-7,8-dihydropterin <=> 6-Hydroxymethyl-7,8-dihydropterin diphosphate. ATP + 6-(Hydroxymethyl)-7,8-dihydropterin <=> AMP + 6-Hydroxymethyl-7,8-dihydropterin diphosphate (R03503, EC 2.7.6.3). Catalysed by 2-amino-4-hydroxy-6-hydroxymethyldihydropteridine diphosphokinase: folK (E05_02620).
Step 9: From the product of step 7: 6-(Hydroxymethyl)-7,8-dihydropterin <=> Dihydropteroate. 6-(Hydroxymethyl)-7,8-dihydropterin + 4-Aminobenzoate <=> Dihydropteroate + H2O (R03066, EC 2.5.1.15). Catalysed by dihydropteroate synthase: E05_19200.
Step 10: From the product of step 8: 6-Hydroxymethyl-7,8-dihydropterin diphosphate <=> Dihydropteroate. 6-Hydroxymethyl-7,8-dihydropterin diphosphate + 4-Aminobenzoate <=> Diphosphate + Dihydropteroate (R03067, EC 2.5.1.15). Catalysed by dihydropteroate synthase: E05_19200.
Step 11: Dihydropteroate <=> Dihydrofolate. ATP + Dihydropteroate + L-Glutamate <=> ADP + Orthophosphate + Dihydrofolate (R02237, EC 6.3.2.12, 6.3.2.17). Catalysed by dihydrofolate synthase / folylpolyglutamate synthase: E05_22960.
Step 12: Dihydrofolate <=> Tetrahydrofolate. Tetrahydrofolate + NAD+ <=> Dihydrofolate + NADH + H+ (R00936, EC 1.5.1.3). Catalysed by dihydrofolate reductase: E05_44370. Alternatively: Tetrahydrofolate + NADP+ <=> Dihydrofolate + NADPH + H+ (R00939, EC 1.5.1.3). Catalysed by dihydrofolate reductase: E05_44370.

## Citrate cycle (TCA cycle, Krebs cycle) (module M00009, complete in this genome)
Step 1: Acetyl-CoA + Oxaloacetate <=> Citrate. Citrate + CoA <=> Acetyl-CoA + H2O + Oxaloacetate (R00351, EC 2.3.3.1). Catalysed by citrate synthase: E05_08140.
Step 2: Citrate <=> Isocitrate. Citrate <=> cis-Aconitate + H2O (R01325, EC 4.2.1.3). Catalysed by aconitate hydratase: E05_16320; aconitate hydratase 2 / 2-methylisocitrate dehydratase: E05_02370. Then: Isocitrate <=> cis-Aconitate + H2O (R01900, EC 4.2.1.3). Catalysed by aconitate hydratase: E05_16320; aconitate hydratase 2 / 2-methylisocitrate dehydratase: E05_02370. Alternatively: Citrate <=> Isocitrate (R01324, EC 4.2.1.3). Catalysed by aconitate hydratase: E05_16320; aconitate hydratase 2 / 2-methylisocitrate dehydratase: E05_02370.
Step 3: Isocitrate <=> 2-Oxoglutarate. Isocitrate + NADP+ <=> Oxalosuccinate + NADPH + H+ (R01899, EC 1.1.1.42). Catalysed by isocitrate dehydrogenase: E05_36350. Then: Oxalosuccinate <=> 2-Oxoglutarate + CO2 (R00268, EC 1.1.1.42). Catalysed by isocitrate dehydrogenase: E05_36350. Alternatively: Isocitrate + NADP+ <=> 2-Oxoglutarate + CO2 + NADPH + H+ (R00267, EC 1.1.1.42). Catalysed by isocitrate dehydrogenase: E05_36350.
Step 4: 2-Oxoglutarate + Enzyme N6-(lipoyl)lysine => [Dihydrolipoyllysine-residue succinyltransferase] S-succinyldihydrolipoyllysine. 2-Oxoglutarate + Thiamin diphosphate <=> 3-Carboxy-1-hydroxypropyl-ThPP + CO2 (R00621, EC 1.2.4.2). Catalysed by 2-oxoglutarate dehydrogenase E1 component: E05_08190. Then: 3-Carboxy-1-hydroxypropyl-ThPP + Enzyme N6-(lipoyl)lysine <=> [Dihydrolipoyllysine-residue succinyltransferase] S-succinyldihydrolipoyllysine + Thiamin diphosphate (R03316, EC 1.2.4.2). Catalysed by 2-oxoglutarate dehydrogenase E1 component: E05_08190. Alternatively: 2-Oxoglutarate + Enzyme N6-(lipoyl)lysine <=> [Dihydrolipoyllysine-residue succinyltransferase] S-succinyldihydrolipoyllysine + CO2 (R01700, EC 1.2.4.2). Catalysed by 2-oxoglutarate dehydrogenase E1 component: E05_08190.
Step 5: [Dihydrolipoyllysine-residue succinyltransferase] S-succinyldihydrolipoyllysine => Succinyl-CoA + Enzyme N6-(dihydrolipoyl)lysine. Succinyl-CoA + Enzyme N6-(dihydrolipoyl)lysine <=> CoA + [Dihydrolipoyllysine-residue succinyltransferase] S-succinyldihydrolipoyllysine (R02570, EC 2.3.1.61). Catalysed by 2-oxoglutarate dehydrogenase E2 component (dihydrolipoamide succinyltransferase): E05_08200.
Step 6: Enzyme N6-(dihydrolipoyl)lysine <=> Enzyme N6-(lipoyl)lysine. Enzyme N6-(dihydrolipoyl)lysine + NAD+ <=> Enzyme N6-(lipoyl)lysine + NADH + H+ (R07618, EC 1.8.1.4). Catalysed by dihydrolipoyl dehydrogenase: E05_02360.
Step 7: Succinyl-CoA <=> Succinate. ATP + Succinate + CoA <=> ADP + Orthophosphate + Succinyl-CoA (R00405, EC 6.2.1.5). Catalysed by succinyl-CoA synthetase alpha subunit: sucD (E05_08220); succinyl-CoA synthetase beta subunit: sucC (E05_08210).
Step 8: Succinate <=> Fumarate. Quinone + Succinate <=> Hydroquinone + Fumarate (R02164, EC 1.3.5.1). Catalysed by succinate dehydrogenase flavoprotein subunit: sdhA (E05_08170); succinate dehydrogenase iron-sulfur subunit: E05_08180; succinate dehydrogenase cytochrome b subunit: sdhC (E05_08150); succinate dehydrogenase membrane anchor subunit: E05_08160.
Step 9: Fumarate <=> (S)-Malate. (S)-Malate <=> Fumarate + H2O (R01082, EC 4.2.1.2). Catalysed by fumarate hydratase, class I: E05_11660; fumarate hydratase, class II: fumC (E05_13290).
Step 10: (S)-Malate <=> Oxaloacetate. (S)-Malate + NAD+ <=> Oxaloacetate + NADH + H+ (R00342, EC 1.1.1.37). Catalysed by malate dehydrogenase: E05_29610. Alternatively: (S)-Malate + Quinone <=> Oxaloacetate + Hydroquinone (R00361, EC 1.1.5.4). Catalysed by malate dehydrogenase (quinone): E05_05520.

## Pentose phosphate pathway (Pentose phosphate cycle) (module M00004, complete in this genome)
Step 1: beta-D-Glucose 6-phosphate <=> D-Glucono-1,5-lactone 6-phosphate. beta-D-Glucose 6-phosphate + NADP+ <=> D-Glucono-1,5-lactone 6-phosphate + NADPH + H+ (R02736, EC 1.1.1.363, 1.1.1.49). Catalysed by glucose-6-phosphate 1-dehydrogenase: E05_14750. Alternatively: beta-D-Glucose 6-phosphate + NAD+ <=> D-Glucono-1,5-lactone 6-phosphate + NADH + H+ (R10907, EC 1.1.1.363). Catalysed by glucose-6-phosphate 1-dehydrogenase: E05_14750.
Step 2: D-Glucono-1,5-lactone 6-phosphate <=> 6-Phospho-D-gluconate. D-Glucono-1,5-lactone 6-phosphate + H2O <=> 6-Phospho-D-gluconate (R02035, EC 3.1.1.31). Catalysed by 6-phosphogluconolactonase: E05_08600.
Step 3: 6-Phospho-D-gluconate <=> D-Ribulose 5-phosphate. 6-Phospho-D-gluconate + NADP+ <=> D-Ribulose 5-phosphate + CO2 + NADPH + H+ (R01528, EC 1.1.1.44). Catalysed by 6-phosphogluconate dehydrogenase: gnd (E05_49620). Alternatively: 6-Phospho-D-gluconate + NAD+ <=> D-Ribulose 5-phosphate + CO2 + NADH + H+ (R10221, EC 1.1.1.343). Catalysed by 6-phosphogluconate dehydrogenase: gnd.
Step 4: D-Ribulose 5-phosphate <=> D-Xylulose 5-phosphate (R01529, EC 5.1.3.1). Catalysed by ribulose-phosphate 3-epimerase: rpe (E05_41270).
Step 5: From the product of step 3: D-Ribulose 5-phosphate <=> D-Ribose 5-phosphate. D-Ribose 5-phosphate <=> D-Ribulose 5-phosphate (R01056, EC 5.3.1.6). Catalysed by ribose 5-phosphate isomerase A: E05_38950.
Step 6: D-Ribose 5-phosphate + D-Xylulose 5-phosphate <=> Sedoheptulose 7-phosphate + D-Glyceraldehyde 3-phosphate. Sedoheptulose 7-phosphate + D-Glyceraldehyde 3-phosphate <=> D-Ribose 5-phosphate + D-Xylulose 5-phosphate (R01641, EC 2.2.1.1). Catalysed by transketolase: tktB (E05_25710), E05_39100.
Step 7: Sedoheptulose 7-phosphate + D-Glyceraldehyde 3-phosphate <=> D-Erythrose 4-phosphate + D-Fructose 6-phosphate (R08575, EC 2.2.1.2). Catalysed by transaldolase: E05_39630.
Step 8: D-Erythrose 4-phosphate + D-Xylulose 5-phosphate <=> D-Fructose 6-phosphate + D-Glyceraldehyde 3-phosphate. D-Fructose 6-phosphate + D-Glyceraldehyde 3-phosphate <=> D-Erythrose 4-phosphate + D-Xylulose 5-phosphate (R01067, EC 2.2.1.1). Catalysed by transketolase: tktB, E05_39100.
Step 9: D-Fructose 6-phosphate <=> alpha-D-Glucose 6-phosphate. alpha-D-Glucose 6-phosphate <=> D-Fructose 6-phosphate (R13199, EC 5.3.1.9). Catalysed by glucose-6-phosphate isomerase: E05_21440.
Step 10: alpha-D-Glucose 6-phosphate <=> beta-D-Glucose 6-phosphate (R02739, EC 5.1.3.15, 5.3.1.9). Catalysed by glucose-6-phosphate 1-epimerase: E05_15690; glucose-6-phosphate isomerase: E05_21440.

## Valine/isoleucine biosynthesis, pyruvate => valine / 2-oxobutanoate => isoleucine (module M00019, complete in this genome)
Step 1: Pyruvate <=> (S)-2-Acetolactate. (S)-2-Acetolactate + CO2 <=> 2 Pyruvate (R00226, EC 2.2.1.6). Catalysed by acetolactate synthase I/II/III large subunit: E05_01930, E05_40220; acetolactate synthase I/III small subunit: ilvH (E05_01940); acetolactate synthase II small subunit: E05_40210.
Step 2: (S)-2-Acetolactate <=> 3-Hydroxy-3-methyl-2-oxobutanoic acid (R05071, EC 1.1.1.86). Catalysed by ketol-acid reductoisomerase: ilvC (E05_40160).
Step 3: 3-Hydroxy-3-methyl-2-oxobutanoic acid => (R)-2,3-Dihydroxy-3-methylbutanoate. (R)-2,3-Dihydroxy-3-methylbutanoate + NADP+ <=> 3-Hydroxy-3-methyl-2-oxobutanoic acid + NADPH + H+ (R04440, EC 1.1.1.86). Catalysed by ketol-acid reductoisomerase: ilvC.
Alternative to steps 2-3: (S)-2-Acetolactate => (R)-2,3-Dihydroxy-3-methylbutanoate. (R)-2,3-Dihydroxy-3-methylbutanoate + NADP+ <=> (S)-2-Acetolactate + NADPH + H+ (R04439, EC 1.1.1.86). Catalysed by ketol-acid reductoisomerase: ilvC.
Step 4: (R)-2,3-Dihydroxy-3-methylbutanoate <=> 3-Methyl-2-oxobutanoic acid. (R)-2,3-Dihydroxy-3-methylbutanoate <=> 3-Methyl-2-oxobutanoic acid + H2O (R04441, EC 4.2.1.9). Catalysed by dihydroxy-acid dehydratase: E05_40190.
Step 5: 3-Methyl-2-oxobutanoic acid <=> L-Valine. L-Valine + 2-Oxoglutarate <=> 3-Methyl-2-oxobutanoic acid + L-Glutamate (R01214, EC 2.6.1.42). Catalysed by branched-chain amino acid aminotransferase: E05_40200.
Step 6: New starting compound: 2-Oxobutanoate <=> (S)-2-Aceto-2-hydroxybutanoate. Pyruvate + 2-Oxobutanoate <=> (S)-2-Aceto-2-hydroxybutanoate + CO2 (R08648, EC 2.2.1.6). Catalysed by acetolactate synthase I/II/III large subunit: E05_01930, E05_40220; acetolactate synthase I/III small subunit: ilvH; acetolactate synthase II small subunit: E05_40210.
Step 7: (S)-2-Aceto-2-hydroxybutanoate <=> (R)-3-Hydroxy-3-methyl-2-oxopentanoate (R05069, EC 1.1.1.86). Catalysed by ketol-acid reductoisomerase: ilvC.
Step 8: (R)-3-Hydroxy-3-methyl-2-oxopentanoate => (R)-2,3-Dihydroxy-3-methylpentanoate. (R)-2,3-Dihydroxy-3-methylpentanoate + NADP+ <=> (R)-3-Hydroxy-3-methyl-2-oxopentanoate + NADPH + H+ (R05068, EC 1.1.1.86). Catalysed by ketol-acid reductoisomerase: ilvC.
Step 9: (R)-2,3-Dihydroxy-3-methylpentanoate <=> (S)-3-Methyl-2-oxopentanoic acid. (R)-2,3-Dihydroxy-3-methylpentanoate <=> (S)-3-Methyl-2-oxopentanoic acid + H2O (R05070, EC 4.2.1.9). Catalysed by dihydroxy-acid dehydratase: E05_40190.
Step 10: (S)-3-Methyl-2-oxopentanoic acid <=> L-Isoleucine. L-Isoleucine + 2-Oxoglutarate <=> (S)-3-Methyl-2-oxopentanoic acid + L-Glutamate (R02199, EC 2.6.1.42). Catalysed by branched-chain amino acid aminotransferase: E05_40200.

## Heme biosynthesis, plants and bacteria, glutamate => heme (module M00121, complete in this genome)
Step 1: L-Glutamate <=> L-Glutamyl-tRNA(Glu). tRNA(Glu) + L-Glutamate + ATP <=> L-Glutamyl-tRNA(Glu) + Diphosphate + AMP (R05578, EC 6.1.1.17). Catalysed by glutamyl-tRNA synthetase: E05_18700.
Step 2: L-Glutamyl-tRNA(Glu) <=> (S)-4-Amino-5-oxopentanoate. L-Glutamyl-tRNA(Glu) + NADPH + H+ <=> (S)-4-Amino-5-oxopentanoate + tRNA(Glu) + NADP+ (R04109, EC 1.2.1.70). Catalysed by glutamyl-tRNA reductase: E05_14230.
Step 3: (S)-4-Amino-5-oxopentanoate <=> 5-Aminolevulinate. 5-Aminolevulinate <=> (S)-4-Amino-5-oxopentanoate (R02272, EC 5.4.3.8). Catalysed by glutamate-1-semialdehyde 2,1-aminomutase: E05_02850.
Step 4: 5-Aminolevulinate <=> Porphobilinogen. 2 5-Aminolevulinate <=> Porphobilinogen + 2 H2O (R00036, EC 4.2.1.24). Catalysed by porphobilinogen synthase: E05_45930.
Step 5: Porphobilinogen <=> Hydroxymethylbilane. 4 Porphobilinogen + H2O <=> Hydroxymethylbilane + 4 Ammonia (R00084, EC 2.5.1.61). Catalysed by hydroxymethylbilane synthase: E05_20610.
Step 6: Hydroxymethylbilane <=> Uroporphyrinogen III. Hydroxymethylbilane <=> Uroporphyrinogen III + H2O (R03165, EC 4.2.1.75). Catalysed by uroporphyrinogen-III synthase: E05_20620.
Step 7: Uroporphyrinogen III <=> Coproporphyrinogen III. Uroporphyrinogen III <=> Coproporphyrinogen III + 4 CO2 (R03197, EC 4.1.1.37). Catalysed by uroporphyrinogen decarboxylase: E05_00860.
Step 8: Coproporphyrinogen III <=> Protoporphyrinogen IX. Coproporphyrinogen III + Oxygen <=> Protoporphyrinogen IX + 2 CO2 + 2 H2O (R03220, EC 1.3.3.3). Catalysed by coproporphyrinogen III oxidase: E05_25680. Alternatively: Coproporphyrinogen III + 2 S-Adenosyl-L-methionine <=> Protoporphyrinogen IX + 2 CO2 + 2 L-Methionine + 2 5'-Deoxyadenosine (R06895, EC 1.3.98.3). Catalysed by oxygen-independent coproporphyrinogen III oxidase: E05_01190.
Step 9: Protoporphyrinogen IX <=> Protoporphyrin. Protoporphyrinogen IX + 3 Quinone <=> Protoporphyrin + 3 Hydroquinone (R09489, EC 1.3.5.3). Catalysed by menaquinone-dependent protoporphyrinogen oxidase: E05_20100.
Step 10: Protoporphyrin <=> Heme. Protoporphyrin + Fe2+ <=> Heme + 2 H+ (R00310, EC 4.98.1.1). Catalysed by protoporphyrin/coproporphyrin ferrochelatase: E05_48300.

## Histidine biosynthesis, PRPP => histidine (module M00026, complete in this genome)
Step 1: 5-Phospho-alpha-D-ribose 1-diphosphate <=> 1-(5-Phospho-D-ribosyl)-ATP. 1-(5-Phospho-D-ribosyl)-ATP + Diphosphate <=> ATP + 5-Phospho-alpha-D-ribose 1-diphosphate (R01071, EC 2.4.2.17). Catalysed by ATP phosphoribosyltransferase: E05_49450.
Step 2: 1-(5-Phospho-D-ribosyl)-ATP <=> Phosphoribosyl-AMP. 1-(5-Phospho-D-ribosyl)-ATP + H2O <=> Phosphoribosyl-AMP + Diphosphate (R04035, EC 3.6.1.31). Catalysed by phosphoribosyl-AMP cyclohydrolase / phosphoribosyl-ATP pyrophosphohydrolase: E05_49520.
Step 3: Phosphoribosyl-AMP <=> 5-(5-Phospho-D-ribosylaminoformimino)-1-(5-phosphoribosyl)-imidazole-4-carboxamide. Phosphoribosyl-AMP + H2O <=> 5-(5-Phospho-D-ribosylaminoformimino)-1-(5-phosphoribosyl)-imidazole-4-carboxamide (R04037, EC 3.5.4.19). Catalysed by phosphoribosyl-AMP cyclohydrolase / phosphoribosyl-ATP pyrophosphohydrolase: E05_49520.
Step 4: 5-(5-Phospho-D-ribosylaminoformimino)-1-(5-phosphoribosyl)-imidazole-4-carboxamide <=> N-(5'-Phospho-D-1'-ribulosylformimino)-5-amino-1-(5''-phospho-D-ribosyl)-4-imidazolecarboxamide (R04640, EC 5.3.1.16). Catalysed by phosphoribosylformimino-5-aminoimidazole carboxamide ribotide isomerase: E05_49500.
Step 5: N-(5'-Phospho-D-1'-ribulosylformimino)-5-amino-1-(5''-phospho-D-ribosyl)-4-imidazolecarboxamide <=> D-erythro-1-(Imidazol-4-yl)glycerol 3-phosphate. N-(5'-Phospho-D-1'-ribulosylformimino)-5-amino-1-(5''-phospho-D-ribosyl)-4-imidazolecarboxamide + L-Glutamine <=> D-erythro-1-(Imidazol-4-yl)glycerol 3-phosphate + 1-(5'-Phosphoribosyl)-5-amino-4-imidazolecarboxamide + L-Glutamate (R04558, EC 4.3.2.10). Catalysed by imidazole glycerol-phosphate synthase subunit HisF: hisF (E05_49510); imidazole glycerol-phosphate synthase subunit HisH: E05_49490.
Step 6: D-erythro-1-(Imidazol-4-yl)glycerol 3-phosphate <=> 3-(Imidazol-4-yl)-2-oxopropyl phosphate. D-erythro-1-(Imidazol-4-yl)glycerol 3-phosphate <=> 3-(Imidazol-4-yl)-2-oxopropyl phosphate + H2O (R03457, EC 4.2.1.19). Catalysed by imidazoleglycerol-phosphate dehydratase / histidinol-phosphatase: E05_49480.
Step 7: 3-(Imidazol-4-yl)-2-oxopropyl phosphate <=> L-Histidinol phosphate. L-Histidinol phosphate + 2-Oxoglutarate <=> 3-(Imidazol-4-yl)-2-oxopropyl phosphate + L-Glutamate (R03243, EC 2.6.1.9). Catalysed by histidinol-phosphate aminotransferase: E05_49470.
Step 8: L-Histidinol phosphate <=> L-Histidinol. L-Histidinol phosphate + H2O <=> L-Histidinol + Orthophosphate (R03013, EC 3.1.3.15). Catalysed by imidazoleglycerol-phosphate dehydratase / histidinol-phosphatase: E05_49480; histidinol-phosphatase: E05_51660.
Step 9: L-Histidinol <=> L-Histidinal. L-Histidinol + NAD+ <=> L-Histidinal + NADH + H+ (R03012, EC 1.1.1.23). Catalysed by histidinol dehydrogenase: E05_49460.
Step 10: L-Histidinal <=> L-Histidine. L-Histidinal + H2O + NAD+ <=> L-Histidine + NADH + H+ (R01163, EC 1.1.1.23). Catalysed by histidinol dehydrogenase: E05_49460.
